# Cardiolipin Biosynthesis CL(15:0/21:0/22:0/25:0) (SMP0222221)

Organism: Homo sapiens
Category: Metabolite Pathway / Metabolic

## Reactions among these elements
1. Dihydroxyacetone phosphate + NADH => Glycerol 3-phosphate + NAD; catalyst: Glycerol-3-phosphate dehydrogenase [NAD(+)], cytoplasmic (GPD1)
2. CDP-DG(15:0/15:0) + Glycerol 3-phosphate => PGP(15:0/15:0) + Cytidine monophosphate; catalyst: CDP-diacylglycerol--glycerol-3-phosphate 3-phosphatidyltransferase, mitochondrial

## Proteins
Glycerol-3-phosphate dehydrogenase [NAD(+)], cytoplasmic (GPD1, P21695); 1-Acyl-sn-glycerol-3-phosphate acyltransferase epsilon (AGPAT5, Q9NUQ2); Phosphatidate cytidylyltransferase 2 (CDS2, O95674); CDP-diacylglycerol--glycerol-3-phosphate 3-phosphatidyltransferase, mitochondrial (PGS1, Q32NB8); Phosphatidylglycerophosphatase and protein-tyrosine phosphatase 1 (PTPMT1, Q8WUK0); Cardiolipin synthase (CRLS1, Q9UJA2); Glycerol-3-phosphate acyltransferase

## Genes in the diagram
GPAM

## Metabolites
CDP-DG(15:0/15:0); Coenzyme A; Cytidine monophosphate; Cytidine triphosphate; Dihydroxyacetone phosphate; Glycerol 3-phosphate; Hydrogen Ion; LysoPA(15:0/0:0); NAD; NADH; Oleoyl-CoA; PA(15:0/15:0); PG(16:0/16:0); PGP(15:0/15:0); Phosphate; Pyrophosphate; Tetradecanoyl-CoA ; Water

## Description
Cardiolipin (CL) is an important component of the inner mitochondrial membrane where it constitutes about 20% of the total lipid composition. It is essential for the optimal function of numerous enzymes that are involved in mitochondrial energy metabolism (Wikipedia). Cardiolipin biosynthesis occurs mainly in the mitochondria, but there also exists an alternative synthesis route for CDP-diacylglycerol that takes place in the endoplasmic reticulum. This second route may supplement this pathway. All membrane-localized enzymes are coloured dark green in the image. First, dihydroxyacetone phosphate (or glycerone phosphate) from glycolysis is used by the cytosolic enzyme glycerol-3-phosphate dehydrogenase [NAD(+)] to synthesize sn-glycerol 3-phosphate. Second, the mitochondrial outer membrane enzyme glycerol-3-phosphate acyltransferase esterifies an acyl-group to the sn-1 position of sn-glycerol 3-phosphate to form 1-acyl-sn-glycerol 3-phosphate (lysophosphatidic acid or LPA). Third, the enzyme 1-acyl-sn-glycerol-3-phosphate acyltransferase converts LPA into phosphatidic acid (PA or 1,2-diacyl-sn-glycerol 3-phosphate) by esterifying an acyl-group to the sn-2 position of the glycerol backbone. PA is then transferred to the inner mitochondrial membrane to continue cardiolipin synthesis. Fourth, magnesium-dependent phosphatidate cytidylyltransferase catalyzes the conversion of PA into CDP-diacylglycerol. Fifth, CDP-diacylglycerol--glycerol-3-phosphate 3-phosphatidyltransferase synthesizes phosphatidylglycerophosphate (PGP). Sixth, phosphatidylglycerophosphatase and protein-tyrosine phosphatase dephosphorylates PGP to form phosphatidylglycerol (PG). Last, cardiolipin synthase catalyzes the synthesis of cardiolipin by transferring a phosphatidyl group from a second CDP-diacylglycerol to PG. It requires a divalent metal cation cofactor.

## References
PMID 16678169, PMID 21173190, PMID 22409430, PMID 18238778, PMID 16460752, PMID 24549054, PMID 7772607, PMID 14702039, PMID 17974005